Isoquinoline alkaloid biosynthesis in Bacillus cereus ATCC 10987
Subsystem of AGORA2 Bacillus cereus ATCC 10987, a genome-scale metabolic model of Bacillus cereus ATCC 10987, version 2.01. It holds 4 reactions and 5 genes.

reaction | equation | compartment | EC | gene rule | PMID
RTCLNOR: (R)-reticuline:NADP+ oxidoreductase | 1,2-Dehydroreticulinium + NADPH <-> NADP+ + (R)-Reticuline | cytosol | - | BCE_RS12495 | -
SALMMT: S-Adenosyl-L-methionine:unsaturated-phospholipid methyltransferase | S-Adenosyl-L-methionine + Phospholipid olefinic fatty acid <-> S-Adenosyl-L-homocysteine + H+ + Phospholipid methylene fatty acid | cytosol | - | WP_001187662.1 or BCE_RS08190 | -
SAMAMAMT: S-Adenosyl-L-methionine: Avermectin B2a aglycone methyltransferase | Avermectin B2a aglycone + S-Adenosyl-L-methionine <-> S-Adenosyl-L-homocysteine + Avermectin A2a aglycone + H+ | cytosol | - | BCE_RS06710 or WP_000428859.1 | -
SAMCYSMT: S-adenosyl-L-homocysteine:Norgalanthamine N-methyltransferase | S-Adenosyl-L-methionine + Epinorgalanthamine <-> S-Adenosyl-L-homocysteine + Galanthamine + H+ | cytosol | - | WP_000428859.1 or BCE_RS06710 | -